Geraniol degradation in Lactiplantibacillus plantarum
Subsystem of Lactobacillus plantarum strain MHO2.9 (Tjmoutinho/Lactobacillus), a genome-scale metabolic model of Lactiplantibacillus plantarum. It holds 4 reactions and 2 genes.
The model file names no subsystems; reactions are grouped by the subsystem or pathway that their identifiers have in BiGG, VMH, KEGG or MetaCyc, so a group may be only a fragment of its pathway.

1. rxn07875, EC 1.2.1.-, 1.2.1.86
   H2O + NAD + Geranial <=> NADH + 2 H+ + Geranic acid  (cytosol)
   Genes: 1590_._338_._peg_._1211

2. 3-hydroxy-3-(4-methylpent-3-en-1-yl)glutaryl-CoA acetate-lyase (7-methyl-3-oxooct-6-enoyl-CoA-forming), EC 4.1.3.26, 4.1.3.4
   3-Hydroxy-3-(4-methylpent-3-en-1-yl)glutaryl-CoA <=> Acetate + 7-Methyl-3-oxo-6-octenoyl-CoA  (cytosol)
   Genes: 1590_._338_._peg_._230

3. rxn07876, EC 1.2.1.-
   H2O + NAD + (R)-(+)-Citronellal <=> NADH + 2 H+ + Citronellate  (cytosol)
   Genes: 1590_._338_._peg_._1211

4. rxn07885, EC 1.2.1.-
   H2O + NAD + (S)-(-)-Citronellal <=> NADH + 2 H+ + Citronellate  (cytosol)
   Genes: 1590_._338_._peg_._1211

Genes: 1590_._338_._peg_._1211, 1590_._338_._peg_._230